Amino sugar and nucleotide sugar metabolism in an organism or community that the file does not name
Subsystem of rk_A_aegypti (natJimenez/eukaryo_methods), a genome-scale metabolic model of an organism or community that the file does not name. It holds 12 reactions and 37 genes.
The model file names no subsystems; reactions are grouped by the subsystem or pathway that their identifiers have in BiGG, VMH, KEGG or MetaCyc, so a group may be only a fragment of its pathway.

1. chitobiose N-acetylglucosaminohydrolase (MNXR152917), EC 3.2.1.52
   H2O + Chitobiose <=> 2 N-Acetyl-D-glucosamine  (system)
   Genes: XP_011493259.1 or XP_001650049.1 or XP_021696980.1 or XP_001649548.1 or XP_021693811.1
   Note: Included by getKEGGModelForOrganism (using HMMs)

2. NADH:ferricytochrome-b5 oxidoreductase (MNXR146847), EC 1.6.2.2
   NADH + 2 Ferricytochrome b5 => NAD+ + H+ + 2 Ferrocytochrome b5  (system)
   Genes: XP_021704179.1 or XP_021704180.1 or XP_001656510.2 or XP_021708928.1 or XP_021708929.1 or XP_021708930.1 or XP_021708931.1 or XP_021708918.1 or XP_021708919.1 or XP_021708920.1 or XP_021708921.1 or XP_021708922.1 or XP_021708923.1 or XP_021708924.1 or XP_021708926.1 or XP_021708927.1
   Note: Included by getKEGGModelForOrganism (using HMMs)

3. N-Acetylneuraminate 9-phosphate phosphohydrolase (MNXR147436), EC 3.1.3.29
   H2O + N-Acetylneuraminate 9-phosphate <=> Orthophosphate + N-Acetylneuraminate  (system)
   Genes: XP_001662479.2
   Note: Included by getKEGGModelForOrganism (using HMMs)

4. CTP:N-acetylneuraminate cytidylyltransferase (MNXR95295), EC 2.7.7.43
   CTP + N-Acetylneuraminate <=> Diphosphate + CMP-N-acetylneuraminate  (system)
   Genes: XP_001663017.1
   Note: Included by getKEGGModelForOrganism (using HMMs)

5. ATP:D-glucosamine 6-phosphotransferase (MNXR100613), EC 2.7.1.1, 2.7.1.8
   ATP + D-Glucosamine <=> ADP + D-Glucosamine 6-phosphate  (system)
   Genes: XP_011493158.1 or XP_021706883.1 or XP_001660031.1 or XP_021706885.1 or XP_021706886.1 or XP_021706884.1
   Note: Included by getKEGGModelForOrganism (using HMMs)

6. D-glucosamine-6-phosphate aminohydrolase (ketol isomerizing); (MNXR99905), EC 3.5.99.6
   H2O + D-Glucosamine 6-phosphate => Ammonia + D-Fructose 6-phosphate  (system)
   Genes: XP_021703325.1 or XP_021703326.1
   Note: Included by getKEGGModelForOrganism (using HMMs)

7. acetyl-CoA:D-glucosamine-6-phosphate N-acetyltransferase (MNXR95248), EC 2.3.1.4
   Acetyl-CoA + D-Glucosamine 6-phosphate <=> CoA + N-Acetyl-D-glucosamine 6-phosphate  (system)
   Genes: XP_001648374.1 or XP_011493216.1
   Note: Included by getKEGGModelForOrganism (using HMMs)

8. N-Acetyl-D-glucosamine-6-phosphate amidohydrolase (MNXR95528), EC 3.5.1.25
   H2O + N-Acetyl-D-glucosamine 6-phosphate <=> Acetate + D-Glucosamine 6-phosphate  (system)
   Genes: XP_001655220.2
   Note: Included by getKEGGModelForOrganism (using HMMs)

9. N-Acetyl-D-glucosamine 1-phosphate 1,6-phosphomutase (MNXR95250), EC 5.4.2.3
   N-Acetyl-D-glucosamine 6-phosphate <=> N-Acetyl-alpha-D-glucosamine 1-phosphate  (system)
   Genes: XP_001661733.1
   Note: Included by getKEGGModelForOrganism (using HMMs)

10. UTP:N-acetyl-alpha-D-glucosamine-1-phosphate uridylyltransferase (MNXR146658), EC 2.7.7.23
   UTP + N-Acetyl-alpha-D-glucosamine 1-phosphate <=> Diphosphate + UDP-N-acetyl-alpha-D-glucosamine  (system)
   Genes: XP_001659746.2
   Note: Included by getKEGGModelForOrganism (using HMMs)

11. CTP:N-glycoloylneuraminate cytidylyltransferase (MNXR146795), EC 2.7.7.43
   CTP + N-Glycoloyl-neuraminate <=> Diphosphate + CMP-N-glycoloylneuraminate  (system)
   Genes: XP_001663017.1
   Note: Included by getKEGGModelForOrganism (using HMMs)

12. phosphoenolpyruvate:N-acetyl-D-mannosamine-6-phosphate C-(1-carboxyvinyl)transferase (phosphate-hydrolysing, 2-carboxy-2-oxoethyl-forming); (MNXR95288), EC 2.5.1.56, 2.5.1.57
   Orthophosphate + N-Acetylneuraminate 9-phosphate <=> H2O + Phosphoenolpyruvate + N-Acetyl-D-mannosamine 6-phosphate  (system)
   Genes: XP_021708176.1
   Note: Included by getKEGGModelForOrganism (using HMMs)